sucrose degradation II (sucrose synthase) in an organism or community that the file does not name
Subsystem of GCA_013304445.1 (dienerlab/2026_strain_course), a genome-scale metabolic model of an organism or community that the file does not name. It holds 12 reactions and 6 genes.

reaction | equation | compartment | EC | gene rule | PMID
rxn00547_c0: ATP:D-fructose 6-phosphotransferase | ATP + D-Fructose → H+ + ADP + D-fructose-6-phosphate | cytosol | 2.7.1.1, 2.7.1.2 | JAAITA010000006_1_119 | -
rxn00558_c0: D-glucose-6-phosphate aldose-ketose-isomerase | D-glucose-6-phosphate ⇌ D-fructose-6-phosphate | cytosol | 5.3.1.9 | JAAITA010000004_1_127 or JAAITA010000007_1_26 or JAAITA010000011_1_42 | -
rxn02380_c0: beta-D-Glucose 6-phosphate ketol-isomerase | beta-D-Glucose 6-phosphate ⇌ D-fructose-6-phosphate | cytosol | 5.3.1.9 | JAAITA010000004_1_127 or JAAITA010000007_1_26 or JAAITA010000011_1_42 | -
rxn00704_c0: alpha-D-Glucose 1-phosphate 1,6-phosphomutase | Glucose-1-phosphate ⇌ D-glucose-6-phosphate | cytosol | 5.4.2.2 | JAAITA010000003_1_31 | -
rxn01977_c0: alpha-D-Glucose 6-phosphate ketol-isomerase | D-glucose-6-phosphate ⇌ beta-D-Glucose 6-phosphate | cytosol | 5.3.1.9 | JAAITA010000004_1_127 or JAAITA010000007_1_26 or JAAITA010000011_1_42 | -
rxn12204_c0: alpha-D-glucose 1,6-phosphomutase | Glucose-1-phosphate ⇌ beta-D-Glucose 6-phosphate | cytosol | 5.4.2.2 | JAAITA010000003_1_31 | -
rxn00778_c0: D-Ribose 1,5-phosphomutase | Ribose 1-phosphate ⇌ ribose-5-phosphate | cytosol | 5.4.2.7 | JAAITA010000001_1_60 or JAAITA010000003_1_31 | -
rxn02379_c0: alpha-D-Hexose 1-phosphate 1,6-phosphomutase | alpha-D-Hexose 1-phosphate ⇌ alpha-D-Hexose 6-phosphate | cytosol | 5.4.2.2 | JAAITA010000003_1_31 | -
rxn15081_c0: ATP:D-fructose 6-phosphotransferase | ATP + D-Fructose → H+ + ADP + 6-O-phosphonato-beta-D-fructofuranose | cytosol | 2.7.1.1, 2.7.1.2 | JAAITA010000006_1_119 | -
rxn15364_c0: alpha-D-Glucose 6-phosphate ketol-isomerase | 6-O-phosphonato-alpha-D-glucopyranose ⇌ 6-O-phosphonato-beta-D-fructofuranose | cytosol | 5.3.1.9 | JAAITA010000004_1_127 or JAAITA010000007_1_26 or JAAITA010000011_1_42 | -
rxn15115_c0: D-Ribose 1,5-phosphomutase | Ribose 1-phosphate ⇌ alpha-D-Ribose 5-phosphate | cytosol | 5.4.2.7 | JAAITA010000001_1_60 or JAAITA010000003_1_31 | -
rxn15435_c0: ATP:D-fructose 6-phosphotransferase | ATP + FRUCTOSE → H+ + ADP + 6-O-phosphonato-beta-D-fructofuranose | cytosol | 2.7.1.1, 2.7.1.2 | JAAITA010000006_1_119 | -